Model Exported from COBRA Toolbox (emilpaulitz/PCM): Valine, leucine and isoleucine degradation
Organism: an organism or community that the file does not name
15 reactions and 40 genes.

1. L-Leucine:2-oxoglutarate aminotransferase (R01090), EC 2.6.1.42
   alpha-Ketoglutarate, 2-Oxoglutarate + L-Leucine ⇌ Glutamate + 4-Methyl-2-oxopentanoate  (chloroplast)
   Genes: lcl_SMMG02000005.1_prot_KAA3474079.1_2128

2. L-Valine:2-oxoglutarate aminotransferase (R01214), EC 2.6.1.42
   alpha-Ketoglutarate, 2-Oxoglutarate + L-Valine ⇌ Glutamate + 3-Methyl-2-oxobutanoate  (chloroplast)
   Genes: lcl_SMMG02000005.1_prot_KAA3474079.1_2128

3. L-Isoleucine:2-oxoglutarate aminotransferase (R02199), EC 2.6.1.42
   alpha-Ketoglutarate, 2-Oxoglutarate + H+, proton + L-Isoleucine ⇌ Glutamate + (S)-3-Methyl-2-oxopentanoic acid  (chloroplast)
   Genes: lcl_SMMG02000005.1_prot_KAA3474079.1_2128

4. rxn07434 (R07603), EC 1.2.4.4
   ThPP, Thiamine pyrophosphate + (S)-3-Methyl-2-oxopentanoic acid → CO2, carbon dioxide + 2-Methyl-1-hydroxybutyl-ThPP  (chloroplast)
   Genes: lcl_SMMG02000008.1_prot_KAA3464483.1_221
   Note: Evidence and GPR from Uniprot or BRENDA

5. rxn07430 (R07599), EC 1.2.4.4
   ThPP, Thiamine pyrophosphate + 3-Methyl-2-oxobutanoate → CO2, carbon dioxide + 2-Methyl-1-hydroxypropyl-ThPP  (chloroplast)
   Genes: lcl_SMMG02000008.1_prot_KAA3464483.1_221
   Note: Evidence and GPR from Uniprot or BRENDA

6. rxn07432 (R07601), EC 1.2.4.4
   ThPP, Thiamine pyrophosphate + 4-Methyl-2-oxopentanoate → CO2, carbon dioxide + 3-Methyl-1-hydroxybutyl-ThPP  (chloroplast)
   Genes: lcl_SMMG02000008.1_prot_KAA3464483.1_221
   Note: Evidence and GPR from Uniprot or BRENDA

7. enzyme N6-(dihydrolipoyl)lysine:NAD+ oxidoreductase (R07618), EC 1.8.1.4
   Nicotinamide adenine dinucleotide + Enzyme N6-(dihydrolipoyl)lysine ⇌ Nicotinamide adenine dinucleotide - reduced + H+, proton + Enzyme N6-(lipoyl)lysine  (chloroplast)
   Genes: lcl_SMMG02000004.1_prot_KAA3478165.1_454 and lcl_SMMG02000002.1_prot_KAA3485216.1_3132 and (lcl_SMMG02000005.1_prot_KAA3476098.1_256 or lcl_SMMG02000011.1_prot_KAA3456386.1_1361) and lcl_SMMG02000004.1_prot_KAA3477475.1_1147

8. (2S,3S)-3-hydroxy-2-methylbutanoyl-CoA hydro-liase (R04204), EC 4.2.1.17
   (2S,3S)-3-Hydroxy-2-methylbutanoyl-CoA ⇌ H2O, water + 2-Methylbut-2-enoyl-CoA  (chloroplast)
   Genes: Naga_100220g12 or Naga_100034g21 or Naga_100466g3 or Naga_100113g7 or Naga_100196g7 or Naga_100268g10 or Naga_100001g38 or Naga_100006g36 or Naga_100006g32
   Note: Evidence and GPR from Uniprot or BRENDA

9. (S)-3-hydroxyisobutyryl-CoA hydro-lyase (R04224), EC 4.2.1.17
   H2O, water + 2-Methylprop-2-enoyl-CoA ⇌ (S)-3-Hydroxyisobutyryl-CoA  (chloroplast)
   Genes: Naga_100220g12 or Naga_100034g21 or Naga_100466g3 or Naga_100113g7 or Naga_100196g7 or Naga_100268g10 or Naga_100001g38 or Naga_100006g36 or Naga_100006g32
   Note: Evidence and GPR from Uniprot or BRENDA

10. (S)-3-hydroxyisobutyryl-CoA hydrolase (R05064), EC 3.1.2.4
   H2O, water + (S)-3-Hydroxyisobutyryl-CoA → Coenzyme A + 4 H+, proton + (S)-3-Hydroxyisobutyrate  (chloroplast)
   Genes: Potri.006G264200 or Potri.010G170200 or Potri.006G277300 or Potri.018G018800 or Potri.T131000 or Potri.018G004100 or Potri.T151600 or Potri.002G057700 or Potri.001G156900 or Potri.018G004200 or Potri.006G264250 or Potri.014G057400 or Potri.014G179000 or Potri.006G155700
   Note: Evidence and GPR from Uniprot or BRENDA

11. acetyl-CoA:acetoacetyl-CoA C-acetyltransferase (thioester-hydrolysing, carboxymethyl-forming) (R01978), EC 2.3.3.10
   H2O, water + [FA0705] CoA 2:0 [Acetyl coenzyme A] + Acetoacetyl-CoA → Coenzyme A + (S)-3-Hydroxy-3-methylglutaryl-CoA  (chloroplast)
   Genes: Potri.003G120300 or Potri.001G111700 or Potri.003G120400
   Note: Evidence and GPR from Uniprot or BRENDA

12. (S)-3-hydroxy-3-methylglutaryl-CoA hydro-lyase (trans-3-methylglutaconyl-CoA-forming) (R02085), EC 4.2.1.18
   (S)-3-Hydroxy-3-methylglutaryl-CoA → H2O, water + 3-Methylglutaconyl-CoA  (chloroplast)
   Genes: Potri.001G153300 or Potri.003G080800
   Note: Evidence and GPR from Uniprot or BRENDA

13. (S)-3-hydroxy-3-methylglutaryl-CoA acetoacetate-lyase (acetyl-CoA-forming) (R01360), EC 4.1.3.4
   (S)-3-Hydroxy-3-methylglutaryl-CoA → [FA0705] CoA 2:0 [Acetyl coenzyme A] + 4 H+, proton + Acetoacetate  (chloroplast)
   Genes: Potri.001G274100 or Potri.009G068600 or Potri.006G036800 or Potri.016G035100
   Note: Evidence and GPR from Uniprot or BRENDA

14. acetyl-CoA:propanoyl-CoA 2-C-acetyltransferase; (R00927), EC 2.3.1.16, 2.3.1.9
   [FA0705] CoA 2:0 [Acetyl coenzyme A] + Propanoyl-CoA ⇌ Coenzyme A + 2-Methylacetoacetyl-CoA  (chloroplast)
   Note: Evidence and GPR from Uniprot or BRENDA

15. methylmalonyl-CoA epimerase (R02765), EC 5.1.99.1
   (R)-Methylmalonyl-CoA → (S)-Methylmalonyl-CoA  (chloroplast)
   Genes: Potri.018G056200
   Note: Evidence and GPR from Uniprot or BRENDA